EMBL GEMs Lactobacillus suebicus DSM 5007 KCTC 3549: Transport, Outer Membrane Porin
Organism: Lactobacillus suebicus DSM 5007 KCTC 3549
22 reactions and 1 gene.
The model file names no subsystems; reactions are grouped by the subsystem or pathway that their identifiers have in BiGG, VMH, KEGG or MetaCyc, so a group may be only a fragment of its pathway.

- L-Arabinose [extracellular space] <-> L-Arabinose [periplasm]. L-arabinose transport via diffusion (extracellular to periplasm), no gene assigned.
- L-Aspartate [extracellular space] <-> L-Aspartate [periplasm]. L-aspartate transport via diffusion (extracellular to periplasm), no gene assigned.
- Calcium [extracellular space] <-> Calcium [periplasm]. Calcium (Ca+2) transport via diffusion (extracellular to periplasm) (EC 3.6.3.8), no gene assigned.
- Cadmium [extracellular space] <-> Cadmium [periplasm]. Cadmium (Cd+2) transport via diffusion (extracellular to periplasm), no gene assigned.
- Chloride [extracellular space] <-> Chloride [periplasm]. Chloride (Cl-1) transport via diffusion (extracellular to periplasm), no gene assigned.
- Co2+ [extracellular space] <-> Co2+ [periplasm]. Cobalt (Co+2) transport via diffusion (extracellular to periplasm), no gene assigned.
- L-Carnitine [extracellular space] <-> L-Carnitine [periplasm]. L-carnitine transport via diffusion (extracellular to periplasm), no gene assigned.
- Cu+ [extracellular space] <-> Cu+ [periplasm]. Copper (Cu+1) transport via diffusion (extracellular to periplasm), no gene assigned.
- D Arabinose [extracellular space] <-> D Arabinose [periplasm]. D-arabinose transport via diffusion (extracellular to periplasm), encoded by WP_081479605.1.
- H2O [extracellular space] <-> H2O [periplasm]. H2O transport via diffusion (extracellular to periplasm), spontaneous (no gene).
- Hydrogen sulfide [extracellular space] <-> Hydrogen sulfide [periplasm]. H2s transport via diffusion (extracellular to periplasm), no gene assigned.
- 3-(3-hydroxy-phenyl)propionate [extracellular space] <-> 3-(3-hydroxy-phenyl)propionate [periplasm]. 3-(3-hydroxyphenyl)propionate transport via diffusion (extracellular to periplasm), no gene assigned.
- L-Lysine [extracellular space] <-> L-Lysine [periplasm]. L-lysine transport via diffusion (extracellular to periplasm), no gene assigned.
- Magnesium [extracellular space] <-> Magnesium [periplasm]. Magnesium (Mg+2) transport via diffusion (extracellular to periplasm), no gene assigned.
- Ammonium [extracellular space] <-> Ammonium [periplasm]. Ammonia transport via diffusion (extracellular to periplasm), spontaneous (no gene).
- Nitrite [extracellular space] <-> Nitrite [periplasm]. Nitrite transport via diffusion (extracellular to periplasm), no gene assigned.
- Putrescine [extracellular space] <-> Putrescine [periplasm]. Putrescine transport via diffusion (extracellular to periplasm), no gene assigned.
- Salicin [extracellular space] <-> Salicin [periplasm]. Salicin transport transport via diffusion extracellular to periplasm, encoded by WP_081479605.1.
- Tetrathionate [extracellular space] <-> Tetrathionate [periplasm]. Tetrathionate transport via diffusion extracellular to periplasm, no gene assigned.
- D-Xylose [extracellular space] <-> D-Xylose [periplasm]. D-xylose transport via diffusion (extracellular to periplasm), no gene assigned.
- L-Xylulose [extracellular space] <-> L-Xylulose [periplasm]. L-xylulose transport via diffusion (extracellular to periplasm), no gene assigned.
- Zinc [extracellular space] <-> Zinc [periplasm]. Zinc (Zn+2) transport via diffusion (extracellular to periplasm), no gene assigned.